Cardiolipin Biosynthesis CL(a-13:0/i-14:0/i-21:0/i-15:0) (SMP0046177, PW047083)

Organism: Homo sapiens
Category: Disease

Reactions and transport
1. NADH + Dihydroxyacetone phosphate + Hydrogen Ion => NAD + Glycerol 3-phosphate; enzyme: Glycerol-3-phosphate dehydrogenase [NAD(+)], cytoplasmic (GPD1)
2. Anteisotridecanoyl-CoA + Glycerol 3-phosphate => Coenzyme A + LPA(a-13:0/0:0); enzyme: Glycerol-3-phosphate acyltransferase 1, mitochondrial (GPAM)
3. LPA(a-13:0/0:0) + Isotetradecanoyl-CoA => Coenzyme A + PA(a-13:0/i-14:0); enzyme: 1-acyl-sn-glycerol-3-phosphate acyltransferase epsilon (AGPAT5)
4. Cytidine triphosphate + PA(a-13:0/i-14:0) => CDP-DG(a-13:0/i-14:0) + Pyrophosphate; enzyme: Phosphatidate cytidylyltransferase 2 (CDS2); EC 2.7.7.41
5. CDP-DG(a-13:0/i-14:0) + Glycerol 3-phosphate => Cytidine monophosphate + PGP(a-13:0/i-14:0); enzyme: CDP-diacylglycerol--glycerol-3-phosphate 3-phosphatidyltransferase, mitochondrial (PGS1); EC 2.7.8.5
6. Water + PGP(a-13:0/i-14:0) => PG(a-13:0/i-14:0) + Phosphate; enzyme: Phosphatidylglycerophosphatase and protein-tyrosine phosphatase 1 (PTPMT1)
7. CDP-DG(i-21:0/i-15:0) + PG(a-13:0/i-14:0) => Cytidine monophosphate + CL(a-13:0/i-14:0/i-21:0/i-15:0); enzyme: Cardiolipin synthase (CRLS1)

Linked pathways
Glycolysis via Dihydroxyacetone phosphate

Proteins
Phosphatidate cytidylyltransferase 2 (CDS2, O95674); Cardiolipin synthase (CRLS1, Q9UJA2); CDP-diacylglycerol--glycerol-3-phosphate 3-phosphatidyltransferase, mitochondrial (PGS1, Q32NB8); Glycerol-3-phosphate acyltransferase 1, mitochondrial (GPAM, Q9HCL2); Glycerol-3-phosphate dehydrogenase [NAD(+)], cytoplasmic (GPD1, P21695); Phosphatidylglycerophosphatase and protein-tyrosine phosphatase 1 (PTPMT1, Q8WUK0); 1-acyl-sn-glycerol-3-phosphate acyltransferase epsilon (AGPAT5, Q9NUQ2)

Metabolites
Anteisotridecanoyl-CoA; CDP-DG(a-13:0/i-14:0); CDP-DG(i-21:0/i-15:0); CL(a-13:0/i-14:0/i-21:0/i-15:0); Coenzyme A; Cytidine monophosphate; Cytidine triphosphate; Dihydroxyacetone phosphate; Glycerol 3-phosphate; Hydrogen Ion; Isotetradecanoyl-CoA; LPA(a-13:0/0:0); NAD; NADH; PA(a-13:0/i-14:0); PG(a-13:0/i-14:0); PGP(a-13:0/i-14:0); Phosphate; Pyrophosphate; Water

Description
Cardiolipin (CL) is an important component of the inner mitochondrial membrane where it constitutes about 20% of the total lipid composition. It is essential for the optimal function of numerous enzymes that are involved in mitochondrial energy metabolism. (Wikipedia) Cardiolipin biosynthesis occurs mainly in the mitochondria, but there also exists an alternative synthesis route for CDP-diacylglycerol that takes place in the endoplasmic reticulum. This second route may supplement this pathway. All membrane-localized enzymes are coloured dark green in the image. First, dihydroxyacetone phosphate (or glycerone phosphate) from glycolysis is used by the cytosolic enzyme glycerol-3-phosphate dehydrogenase [NAD(+)] to synthesize sn-glycerol 3-phosphate. Second, the mitochondrial outer membrane enzyme glycerol-3-phosphate acyltransferase esterifies an acyl-group to the sn-1 position of sn-glycerol 3-phosphate to form 1-acyl-sn-glycerol 3-phosphate (lysophosphatidic acid or LPA). Third, the enzyme 1-acyl-sn-glycerol-3-phosphate acyltransferase converts LPA into phosphatidic acid (PA or 1,2-diacyl-sn-glycerol 3-phosphate) by esterifying an acyl-group to the sn-2 position of the glycerol backbone. PA is then transferred to the inner mitochondrial membrane to continue cardiolipin synthesis. Fourth, magnesium-dependent phosphatidate cytidylyltransferase catalyzes the conversion of PA into CDP-diacylglycerol. Fifth, CDP-diacylglycerol--glycerol-3-phosphate 3-phosphatidyltransferase synthesizes phosphatidylglycerophosphate (PGP). Sixth, phosphatidylglycerophosphatase and protein-tyrosine phosphatase dephosphorylates PGP to form phosphatidylglycerol (PG). Last, cardiolipin synthase catalyzes the synthesis of cardiolipin by transferring a phosphatidyl group from a second CDP-diacylglycerol to PG. It requires a divalent metal cation cofactor. Newly synthesized cardiolipins undergo remodeling, a process carried out by the enzyme tafazzin. A mutated tafazzin gene disrupts this post-synthetic remodeling and causes Barth syndrome (BTHS), an X-linked human disease (PMID: 16973164). BTHS patients seem to lack acyl specificity and consequently, many potential cardiolipin species can exist (PMID: 16226238).

References
PMID 16678169, PMID 21173190, PMID 22409430, PMID 18238778, PMID 16460752, PMID 24549054, PMID 7772607, PMID 14702039, PMID 17974005